AGORA2 Escherichia coli Envira 10 1: Geraniol degradation
Organism: Escherichia coli Envira 10 1
4 reactions and 9 genes.

reaction | equation | compartment | EC | gene rule | PMID
geranyl-diphosphate diphosphate-lyase [(3R)-linalool-forming] | Geranyl diphosphate + H2O ⇌ (3R)-Linalool + Diphosphate | cytosol | - | WP_000424181.1 or ECENVIRA101_RS07220 | -
geranial:NAD+ oxidoreductase | H2O + NAD+ + trans-Citral ⇌ Geranic acid + 2 H+ + NADH | cytosol | - | WP_001289162.1 or ECENVIRA101_RS22345 or WP_000799956.1 | -
3-hydroxy-5-methylhex-4-enoyl-CoA:NAD+ oxidoreductase | 3-Hydroxy-5-methylhex-4-enoyl-CoA + NAD+ ⇌ 5-Methyl-3-oxo-4-hexenoyl-CoA + H+ + NADH | cytosol | - | ECENVIRA101_RS25025 or ECENVIRA101_RS16190 | -
3-hydroxy-3-(4-methylpent-3-en-1-yl)glutaryl-CoA acetate-lyase | 3-Hydroxy-3-(4-methylpent-3-en-1-yl)glutaryl-CoA ⇌ 7-Methyl-3-oxo-6-octenoyl-CoA + Acetate | cytosol | - | WP_000224726.1 or ECENVIRA101_RS21320 | -